Metabolic pathways - Sordaria macrospora (part 3 of 11)
KEGG pathway smp01100
Organism: Sordaria macrospora (Eukaryotes > Fungi > Ascomycetes > Sordariomycetes)
Derived from the reference map by orthology, which does not show that the pathway is active here.

[C5 isoprenoid biosynthesis, mevalonate pathway (module M00095, complete in this genome)]
(4) (R)-Mevalonate <=> (R)-5-Phosphomevalonate. ATP + (R)-Mevalonate <=> ADP + (R)-5-Phosphomevalonate (R02245, EC 2.7.1.36). Catalysed by mevalonate kinase: SMAC4_03091 (10807000), SMAC_03091.
(5) (R)-5-Phosphomevalonate <=> (R)-5-Diphosphomevalonate. ATP + (R)-5-Phosphomevalonate <=> ADP + (R)-5-Diphosphomevalonate (R03245, EC 2.7.4.2). Catalysed by phosphomevalonate kinase: SMAC4_03756 (10805096), SMAC_03756.
(6) (R)-5-Diphosphomevalonate <=> Isopentenyl diphosphate. ATP + (R)-5-Diphosphomevalonate <=> ADP + Orthophosphate + Isopentenyl diphosphate + CO2 (R01121, EC 4.1.1.33). Catalysed by diphosphomevalonate decarboxylase: SMAC4_03607 (10808883), SMAC_03607.
(7) Isopentenyl diphosphate <=> Dimethylallyl diphosphate (R01123, EC 5.3.3.2). Catalysed by isopentenyl-diphosphate Delta-isomerase: SMAC4_04800 (10804015), SMAC_04800.

[Tryptophan biosynthesis, chorismate => tryptophan (module M00023, complete in this genome)]
(1) Chorismate <=> Anthranilate. Chorismate + Ammonia <=> Anthranilate + Pyruvate + H2O (R00985, EC 4.1.3.27). Catalysed by anthranilate synthase component I: SMAC4_08688 (10804840), SMAC_08688; anthranilate synthase / indole-3-glycerol phosphate synthase / phosphoribosylanthranilate isomerase: SMAC4_02229 (10808064), SMAC_02229. Alternatively: Chorismate + L-Glutamine <=> Anthranilate + Pyruvate + L-Glutamate (R00986, EC 4.1.3.27). Catalysed by anthranilate synthase component I: SMAC4_08688, SMAC_08688; anthranilate synthase / indole-3-glycerol phosphate synthase / phosphoribosylanthranilate isomerase: SMAC4_02229, SMAC_02229.
(2) Anthranilate <=> N-(5-Phospho-D-ribosyl)anthranilate. N-(5-Phospho-D-ribosyl)anthranilate + Diphosphate <=> Anthranilate + 5-Phospho-alpha-D-ribose 1-diphosphate (R01073, EC 2.4.2.18). Catalysed by anthranilate phosphoribosyltransferase: SMAC_07336.
(3) N-(5-Phospho-D-ribosyl)anthranilate <=> 1-(2-Carboxyphenylamino)-1-deoxy-D-ribulose 5-phosphate (R03509, EC 5.3.1.24). Catalysed by anthranilate synthase / indole-3-glycerol phosphate synthase / phosphoribosylanthranilate isomerase: SMAC4_02229, SMAC_02229.
(4) 1-(2-Carboxyphenylamino)-1-deoxy-D-ribulose 5-phosphate <=> Indoleglycerol phosphate. 1-(2-Carboxyphenylamino)-1-deoxy-D-ribulose 5-phosphate <=> Indoleglycerol phosphate + CO2 + H2O (R03508, EC 4.1.1.48). Catalysed by anthranilate synthase / indole-3-glycerol phosphate synthase / phosphoribosylanthranilate isomerase: SMAC4_02229, SMAC_02229.
(5) Indoleglycerol phosphate <=> L-Tryptophan. L-Serine + Indoleglycerol phosphate <=> L-Tryptophan + D-Glyceraldehyde 3-phosphate + H2O (R02722, EC 4.2.1.20). Catalysed by tryptophan synthase: SMAC4_08139 (10801491), SMAC_08139.

[Ornithine biosynthesis, glutamate => ornithine (module M00028, complete in this genome)]
(1) L-Glutamate <=> N-Acetyl-L-glutamate. Acetyl-CoA + L-Glutamate <=> CoA + N-Acetyl-L-glutamate (R00259, EC 2.3.1.1). Catalysed by amino-acid N-acetyltransferase: SMAC4_00870 (10807853), SMAC_00870; glutamate N-acetyltransferase / amino-acid N-acetyltransferase: SMAC4_03990 (10805596), SMAC_03990.
(2) N-Acetyl-L-glutamate <=> N-Acetyl-L-glutamate 5-phosphate. ATP + N-Acetyl-L-glutamate <=> ADP + N-Acetyl-L-glutamate 5-phosphate (R02649, EC 2.7.2.8). Catalysed by N-acetyl-gamma-glutamyl-phosphate reductase / acetylglutamate kinase: SMAC4_01258 (10810060), SMAC_01258.
(3) N-Acetyl-L-glutamate 5-phosphate <=> N-Acetyl-L-glutamate 5-semialdehyde. N-Acetyl-L-glutamate 5-semialdehyde + Orthophosphate + NADP+ <=> N-Acetyl-L-glutamate 5-phosphate + NADPH + H+ (R03443, EC 1.2.1.38). Catalysed by N-acetyl-gamma-glutamyl-phosphate reductase / acetylglutamate kinase: SMAC4_01258, SMAC_01258.
(4) N-Acetyl-L-glutamate 5-semialdehyde <=> N-Acetylornithine. N-Acetylornithine + 2-Oxoglutarate <=> N-Acetyl-L-glutamate 5-semialdehyde + L-Glutamate (R02283, EC 2.6.1.11). Catalysed by acetylornithine aminotransferase: SMAC4_04149 (10804104), SMAC_04149.
(5) N-Acetylornithine <=> L-Ornithine. N-Acetylornithine + H2O <=> Acetate + L-Ornithine (R00669, EC 3.5.1.16). Catalysed by acetylornithine deacetylase: SMAC4_12985 (90947816). Alternatively: N-Acetylornithine + L-Glutamate <=> L-Ornithine + N-Acetyl-L-glutamate (R02282, EC 2.3.1.35). Catalysed by glutamate N-acetyltransferase / amino-acid N-acetyltransferase: SMAC4_03990, SMAC_03990.

[Glyoxylate cycle (module M00012, complete in this genome)]
(1) Acetyl-CoA + Oxaloacetate <=> Citrate. Reaction R00351 (SMAC4_02401, SMAC_02401, SMAC_05990, SMAC4_05990), as in step 1 of module M00009.
(2) Citrate <=> cis-Aconitate. Reaction R01325 (SMAC4_03518, SMAC_03518), as in step 2 of module M00009.
(3) cis-Aconitate <=> Isocitrate. Reaction R01900 (SMAC4_03518, SMAC_03518), as in step 2 of module M00009.
(4) Isocitrate <=> Glyoxylate. Isocitrate <=> Succinate + Glyoxylate (R00479, EC 4.1.3.1). Catalysed by isocitrate/methylisocitrate lyase: SMAC4_04370 (10800969), SMAC4_05989 (10808684), SMAC_04370, SMAC_05989.
(5) Acetyl-CoA + Glyoxylate <=> (S)-Malate. (S)-Malate + CoA <=> Acetyl-CoA + H2O + Glyoxylate (R00472, EC 2.3.3.9). Catalysed by malate synthase: SMAC4_05223 (10804435), SMAC_05223.
(6) (S)-Malate <=> Oxaloacetate. Reaction R00342 (SMAC4_07106, SMAC_07106, SMAC_08400), as in step 10 of module M00009.

[Lycopene biosynthesis, geranylgeranyl-PP => lycopene (module M00097, complete in this genome)]
(1) Geranylgeranyl diphosphate <=> Prephytoene diphosphate. 2 Geranylgeranyl diphosphate <=> Diphosphate + Prephytoene diphosphate (R02065, EC 2.5.1.32). Catalysed by 15-cis-phytoene synthase / lycopene beta-cyclase: SMAC4_01277 (10810077), putative_al2 (SMAC_01277).
(2) Prephytoene diphosphate <=> 15-cis-Phytoene. Prephytoene diphosphate <=> Diphosphate + 15-cis-Phytoene (R04218, EC 2.5.1.32). Catalysed by 15-cis-phytoene synthase / lycopene beta-cyclase: SMAC4_01277, putative_al2.
(3) 15-cis-Phytoene <=> 15,9'-dicis-Phytofluene. Reaction R09653. No gene is listed for this step.
(4) 15,9'-dicis-Phytofluene <=> 9,15,9'-tricis-zeta-Carotene. Reaction R09654. No gene is listed for this step.
(5) 9,15,9'-tricis-zeta-Carotene <=> 9,9'-dicis-zeta-Carotene. Reaction R09655. No gene is listed for this step.
(6) 9,9'-dicis-zeta-Carotene <=> 7,9,9'-tricis-Neurosporene. Reaction R09656. No gene is listed for this step.
(7) 7,9,9'-tricis-Neurosporene <=> 7,9,7',9'-tetracis-Lycopene. Reaction R09658. No gene is listed for this step.
(8) 7,9,7',9'-tetracis-Lycopene <=> Lycopene. Reaction R07512. No gene is listed for this step.
(9) From the product of step 2: 15-cis-Phytoene <=> all-trans-Phytofluene. 15-cis-Phytoene + Acceptor <=> all-trans-Phytofluene + Reduced acceptor (R09692, EC 1.3.99.30). Catalysed by phytoene desaturase (3,4-didehydrolycopene-forming): SMAC4_01244 (10810047), putative_al1 (SMAC_01244).
(10) all-trans-Phytofluene <=> all-trans-zeta-Carotene. all-trans-Phytofluene + Acceptor <=> all-trans-zeta-Carotene + Reduced acceptor (R04787, EC 1.3.99.30). Catalysed by phytoene desaturase (3,4-didehydrolycopene-forming): SMAC4_01244, putative_al1.
(11) all-trans-zeta-Carotene <=> all-trans-Neurosporene. all-trans-zeta-Carotene + Reduced acceptor + Oxygen <=> all-trans-Neurosporene + 2 H2O + Acceptor (R04798, EC 1.3.99.30). Catalysed by phytoene desaturase (3,4-didehydrolycopene-forming): SMAC4_01244, putative_al1.
(12) all-trans-Neurosporene <=> Lycopene. all-trans-Neurosporene + Reduced acceptor + Oxygen <=> Lycopene + Acceptor + 2 H2O (R04800, EC 1.3.99.30). Catalysed by phytoene desaturase (3,4-didehydrolycopene-forming): SMAC4_01244, putative_al1.

[Pyrimidine deoxyribonucleotide biosynthesis, UDP => dTTP (module M00938, complete in this genome)]
(1) UDP <=> dUDP. Reaction R02018 (SMAC4_07771, putative_un24, SMAC4_02161, SMAC_02161), as in step 7 of module M00053.
(2) dUDP <=> dUTP. Reaction R02331 (SMAC4_04392, SMAC_04392), as in step 8 of module M00053.
(3) dUTP <=> dUMP. dUTP + H2O <=> dUMP + Diphosphate (R02100, EC 3.6.1.23). Catalysed by dUTP diphosphatase: SMAC4_04883 (10805007), SMAC_04883.
(4) dUMP <=> dTMP. dUMP + 5,10-Methylenetetrahydrofolate <=> Dihydrofolate + dTMP (R02101, EC 2.1.1.45). Catalysed by thymidylate synthase: SMAC4_05698 (10806065), SMAC_05698.
(5) dTMP <=> dTDP. ATP + dTMP <=> ADP + dTDP (R02094, EC 2.7.4.9). Catalysed by dTMP kinase: SMAC4_09145 (10802504), SMAC_09145.
(6) dTDP <=> dTTP. ATP + dTDP <=> ADP + dTTP (R02093, EC 2.7.4.6). Catalysed by nucleoside-diphosphate kinase: SMAC4_04392, SMAC_04392.

[Thiamine biosynthesis, pyridoxal-5P => TMP/thiamine/TPP (module M00898, complete in this genome)]
(1) Glycine + NAD+ <=> ADP-5-ethyl-4-methylthiazole-2-carboxylate. NAD+ + Glycine + [Protein]-L-cysteine <=> ADP-5-ethyl-4-methylthiazole-2-carboxylate + Nicotinamide + [Protein]-dehydroalanine + 3 H2O (R10685, EC 2.4.2.60). Catalysed by cysteine-dependent adenosine diphosphate thiazole synthase: SMAC4_06409 (10802063), SMAC_06409.
(2) ADP-5-ethyl-4-methylthiazole-2-carboxylate <=> 2-(2-Carboxy-4-methylthiazol-5-yl)ethyl phosphate. Reaction R10711. No gene is listed for this step.
(3) New starting compound: Pyridoxal phosphate <=> 4-Amino-2-methyl-5-(phosphooxymethyl)pyrimidine. Pyridoxal phosphate + L-Histidine <=> 4-Amino-2-methyl-5-(phosphooxymethyl)pyrimidine (R10686). Catalysed by pyrimidine precursor biosynthesis enzyme: SMAC4_07852 (10803759), SMAC_07852.
(4) 4-Amino-2-methyl-5-(phosphooxymethyl)pyrimidine <=> 4-Amino-5-hydroxymethyl-2-methylpyrimidine diphosphate. ATP + 4-Amino-2-methyl-5-(phosphooxymethyl)pyrimidine <=> ADP + 4-Amino-5-hydroxymethyl-2-methylpyrimidine diphosphate (R04509, EC 2.7.4.7). Catalysed by hydroxymethylpyrimidine/phosphomethylpyrimidine kinase / thiaminase: SMAC4_02123 (10807963), SMAC_02123.
(5) 4-Amino-5-hydroxymethyl-2-methylpyrimidine diphosphate + 2-(2-Carboxy-4-methylthiazol-5-yl)ethyl phosphate <=> Thiamin monophosphate. 4-Amino-5-hydroxymethyl-2-methylpyrimidine diphosphate + 2-(2-Carboxy-4-methylthiazol-5-yl)ethyl phosphate <=> Thiamin monophosphate + Diphosphate + CO2 (R10712, EC 2.5.1.3). Catalysed by thiamine-phosphate diphosphorylase / hydroxyethylthiazole kinase: SMAC4_02265 (10808100), SMAC_02265.
(6) Thiamin monophosphate <=> Thiamine. Thiamin monophosphate + H2O <=> Thiamine + Orthophosphate (R02135, EC 3.1.3.1, 3.1.3.2). Catalysed by alkaline phosphatase: SMAC4_01952 (10806389), SMAC_01952; acid phosphatase: SMAC4_08881 (10806668), SMAC_08881; low molecular weight phosphotyrosine protein phosphatase: SMAC_05503.
(7) Thiamine <=> Thiamin diphosphate. ATP + Thiamine <=> AMP + Thiamin diphosphate (R00619, EC 2.7.6.2). Catalysed by thiamine pyrophosphokinase: SMAC4_05633 (10806002), SMAC_05633.

[Guanine ribonucleotide biosynthesis, IMP => GDP,GTP (module M00050, complete in this genome)]
(1) IMP <=> Xanthosine 5'-phosphate. IMP + NAD+ + H2O <=> Xanthosine 5'-phosphate + NADH + H+ (R01130, EC 1.1.1.205). Catalysed by IMP dehydrogenase: SMAC4_02848 (10805809), SMAC_02848.
(2) Xanthosine 5'-phosphate <=> GMP. ATP + Xanthosine 5'-phosphate + Ammonia <=> AMP + Diphosphate + GMP (R01230, EC 6.3.5.2). Catalysed by GMP synthase (glutamine-hydrolysing): SMAC4_09163 (10804888), SMAC_09163. Alternatively: ATP + Xanthosine 5'-phosphate + L-Glutamine + H2O <=> AMP + Diphosphate + GMP + L-Glutamate (R01231, EC 6.3.5.2). Catalysed by GMP synthase (glutamine-hydrolysing): SMAC4_09163, SMAC_09163.
(3) GMP <=> GDP. ATP + GMP <=> ADP + GDP (R00332, EC 2.7.4.8). Catalysed by guanylate kinase: SMAC4_01050 (10807666), SMAC_01050.
(4) GDP <=> GTP. ATP + GDP <=> ADP + GTP (R00330, EC 2.7.4.6). Catalysed by nucleoside-diphosphate kinase: SMAC4_04392, SMAC_04392.

[Pyrimidine ribonucleotide biosynthesis, UMP => UDP/UTP,CDP/CTP (module M00052, complete in this genome)]
(1) UMP <=> UDP. ATP + UMP <=> ADP + UDP (R00158, EC 2.7.4.14). Catalysed by UMP-CMP kinase: SMAC4_00632 (10809666), SMAC_00632.
(2) UDP <=> UTP. ATP + UDP <=> ADP + UTP (R00156, EC 2.7.4.6). Catalysed by nucleoside-diphosphate kinase: SMAC4_04392, SMAC_04392.
(3) UTP <=> CTP. ATP + UTP + Ammonia <=> ADP + Orthophosphate + CTP (R00571, EC 6.3.4.2). Catalysed by CTP synthase: SMAC4_06675 (10805288), SMAC_06675. Alternatively: ATP + UTP + L-Glutamine + H2O <=> ADP + Orthophosphate + CTP + L-Glutamate (R00573, EC 6.3.4.2). Catalysed by CTP synthase: SMAC4_06675, SMAC_06675.
(4) CTP <=> CDP. ATP + CDP <=> ADP + CTP (R00570, EC 2.7.4.6). Catalysed by nucleoside-diphosphate kinase: SMAC4_04392, SMAC_04392.

[C1-unit interconversion, eukaryotes (module M00141, complete in this genome)]
(1) Tetrahydrofolate <=> 5,10-Methylenetetrahydrofolate. 5,10-Methylenetetrahydrofolate + Glycine + H2O <=> Tetrahydrofolate + L-Serine (R00945, EC 2.1.2.1). Catalysed by glycine hydroxymethyltransferase: SMAC4_03713 (10808982), SMAC4_07643 (10809042), SMAC_03713, SMAC_07643.
(2) 5,10-Methylenetetrahydrofolate <=> 5,10-Methenyltetrahydrofolate. 5,10-Methylenetetrahydrofolate + NADP+ <=> 5,10-Methenyltetrahydrofolate + NADPH (R01220, EC 1.5.1.5). Catalysed by methylenetetrahydrofolate dehydrogenase (NADP+) / methenyltetrahydrofolate cyclohydrolase / formyltetrahydrofolate synthetase: SMAC4_06300 (10803251), SMAC_06300. Alternatively: 5,10-Methylenetetrahydrofolate + NAD+ <=> 5,10-Methenyltetrahydrofolate + NADH (R01218, EC 1.5.1.15). Catalysed by methylenetetrahydrofolate dehydrogenase (NAD+): SMAC4_00239 (10809285), SMAC_00239.
(3) 5,10-Methenyltetrahydrofolate <=> 10-Formyltetrahydrofolate. 5,10-Methenyltetrahydrofolate + H2O <=> 10-Formyltetrahydrofolate + H+ (R01655, EC 3.5.4.9). Catalysed by methylenetetrahydrofolate dehydrogenase (NADP+) / methenyltetrahydrofolate cyclohydrolase / formyltetrahydrofolate synthetase: SMAC4_06300, SMAC_06300.
(4) 10-Formyltetrahydrofolate <=> Tetrahydrofolate. Tetrahydrofolate + Formate + ATP <=> ADP + Orthophosphate + 10-Formyltetrahydrofolate (R00943, EC 6.3.4.3). Catalysed by methylenetetrahydrofolate dehydrogenase (NADP+) / methenyltetrahydrofolate cyclohydrolase / formyltetrahydrofolate synthetase: SMAC4_06300, SMAC_06300.

[Sphingosine biosynthesis (module M00099, complete in this genome)]
(1) Palmitoyl-CoA <=> 3-Dehydrosphinganine. Palmitoyl-CoA + L-Serine <=> 3-Dehydrosphinganine + CoA + CO2 (R01281, EC 2.3.1.50). Catalysed by serine palmitoyltransferase: SMAC4_05919 (10803119), SMAC4_01883 (10806321), SMAC_01883, SMAC_05919.
(2) 3-Dehydrosphinganine <=> Sphinganine. Sphinganine + NADP+ <=> 3-Dehydrosphinganine + NADPH + H+ (R02978, EC 1.1.1.102). Catalysed by 3-dehydrosphinganine reductase: SMAC4_06713 (10805325), SMAC_06713.
(3) Sphinganine <=> Dihydroceramide. Acyl-CoA + Sphinganine <=> CoA + Dihydroceramide (R06517, EC 2.3.1.297). Catalysed by very-long-chain ceramide synthase: SMAC4_05999 (10808694), SMAC4_00102 (10809154), SMAC_00102, SMAC_05999.
(4) Dihydroceramide <=> N-Acylsphingosine. Dihydroceramide + 2 Ferrocytochrome b5 + Oxygen + 2 H+ <=> N-Acylsphingosine + 2 Ferricytochrome b5 + 2 H2O (R06519, EC 1.14.19.17). Catalysed by sphingolipid 4-desaturase/C4-monooxygenase: SMAC4_05550 (10806751), SMAC_05550.
(5) N-Acylsphingosine <=> Sphingosine. N-Acylsphingosine + H2O <=> Fatty acid + Sphingosine (R01494, EC 3.5.1.23). Catalysed by neutral ceramidase: SMAC4_03841 (10805177), SMAC4_03235 (10807140), SMAC_03235, SMAC_03841.

[N-glycan precursor trimming (module M00073, complete in this genome)]
(1) (Glc)3 (GlcNAc)2 (Man)9 (Asn)1 <=> (Glc)2 (GlcNAc)2 (Man)9 (Asn)1. H2O + G00009 <=> beta-D-Glucose + G00171 (R05979, EC 3.2.1.106). Catalysed by mannosyl-oligosaccharide glucosidase: SMAC4_02532 (10809779), SMAC_02532.
(2) (Glc)2 (GlcNAc)2 (Man)9 (Asn)1 <=> (Glc)1 (GlcNAc)2 (Man)9 (Asn)1. H2O + G00171 <=> D-Glucose + G00010 (R05980, EC 3.2.1.207). Catalysed by mannosyl-oligosaccharide alpha-1,3-glucosidase: SMAC4_04391 (10800990), SMAC_04391.
(3) (Glc)1 (GlcNAc)2 (Man)9 (Asn)1 <=> (GlcNAc)2 (Man)9 (Asn)1. H2O + G00010 <=> D-Glucose + G00011 (R05981, EC 3.2.1.207). Catalysed by mannosyl-oligosaccharide alpha-1,3-glucosidase: SMAC4_04391, SMAC_04391.
(4) (GlcNAc)2 (Man)9 (Asn)1 <=> (GlcNAc)2 (Man)8 (Asn)1. H2O + G00011 <=> D-Mannose + G10694 (R06722, EC 3.2.1.209). Catalysed by endoplasmic reticulum Man9GlcNAc2 1,2-alpha-mannosidase: SMAC4_04842 (10804969), SMAC_04842.
(5) (GlcNAc)2 (Man)8 (Asn)1 <=> (GlcNAc)2 (Man)5 (Asn)1. G10694 + 3 H2O <=> G00012 + 3 D-Mannose (R12479, EC 3.2.1.113). Catalysed by mannosyl-oligosaccharide alpha-1,2-mannosidase: SMAC4_09232 (10803233), SMAC4_03884 (10805220), SMAC4_02865 (10805826), SMAC4_03674 (10809007), SMAC4_07614 (10809029), SMAC4_02735 (10809927), SMAC_02735, SMAC_02865, SMAC_03674, SMAC_03884, SMAC_07614, SMAC_09232.

[GABA (gamma-Aminobutyrate) shunt (module M00027, complete in this genome)]
(1) L-Glutamate <=> 4-Aminobutanoate. L-Glutamate <=> 4-Aminobutanoate + CO2 (R00261, EC 4.1.1.15). Catalysed by glutamate decarboxylase: SMAC4_06408 (10802102), SMAC4_01357 (10810150), SMAC4_12755 (36391752), SMAC_01357, SMAC_06408, SMAC_12755.
(2) 4-Aminobutanoate <=> Succinate semialdehyde. 4-Aminobutanoate + 2-Oxoglutarate <=> Succinate semialdehyde + L-Glutamate (R01648, EC 2.6.1.19). Catalysed by 4-aminobutyrate aminotransferase / (S)-3-amino-2-methylpropionate transaminase: SMAC4_01953 (10806390), SMAC_01953.
(3) Succinate semialdehyde <=> Succinate. Succinate semialdehyde + NAD+ + H2O <=> Succinate + NADH + H+ (R00713, EC 1.2.1.16). Catalysed by succinate-semialdehyde dehydrogenase / glutarate-semialdehyde dehydrogenase: SMAC4_00212 (10809259), SMAC_00212. Alternatively: Succinate semialdehyde + NADP+ + H2O <=> Succinate + NADPH + H+ (R00714, EC 1.2.1.16, 1.2.1.79). Catalysed by succinate-semialdehyde dehydrogenase / glutarate-semialdehyde dehydrogenase: SMAC4_00212, SMAC_00212.

[Methionine degradation (module M00035, complete in this genome)]
(1) L-Methionine <=> S-Adenosyl-L-methionine. Reaction R00177 (SMAC4_04316, SMAC_04316), as in step 1 of module M00034.
(2) S-Adenosyl-L-methionine <=> S-Adenosyl-L-homocysteine. S-Adenosyl-L-methionine + DNA cytosine <=> S-Adenosyl-L-homocysteine + 5-Methylcytosine in DNA (R04858, EC 2.1.1.37). Catalysed by DNA (cytosine-5)-methyltransferase 1: SMAC4_05478 (10804591), SMAC4_03688 (10808959), SMAC_03688, SMAC_05478.
(3) S-Adenosyl-L-homocysteine <=> L-Homocysteine. S-Adenosyl-L-homocysteine + H2O <=> Adenosine + L-Homocysteine (R00192, EC 3.13.2.1). Catalysed by adenosylhomocysteinase: SMAC4_03032 (10806941), SMAC_03032.
(4) L-Serine + L-Homocysteine <=> L-Cystathionine. L-Serine + L-Homocysteine <=> L-Cystathionine + H2O (R01290, EC 4.2.1.22). Catalysed by cystathionine beta-synthase: SMAC4_09602 (10800962), SMAC_09602.

[Adenine ribonucleotide biosynthesis, IMP => ADP,ATP (module M00049, complete in this genome)]
(1) IMP <=> N6-(1,2-Dicarboxyethyl)-AMP. GTP + IMP + L-Aspartate <=> GDP + Orthophosphate + N6-(1,2-Dicarboxyethyl)-AMP (R01135, EC 6.3.4.4). Catalysed by adenylosuccinate synthase: SMAC4_09309 (10802413), SMAC_09309.
(2) N6-(1,2-Dicarboxyethyl)-AMP <=> AMP. N6-(1,2-Dicarboxyethyl)-AMP <=> Fumarate + AMP (R01083, EC 4.3.2.2). Catalysed by adenylosuccinate lyase: SMAC4_05360, SMAC_05360.
(3) AMP => ADP. ATP + AMP <=> 2 ADP (R00127, EC 2.7.4.3). Catalysed by adenylate kinase: SMAC4_02310 (10808203), SMAC_02310; adenylate kinase: SMAC4_04509 (10801105), SMAC_04509. Alternatively: Nucleoside triphosphate + AMP <=> NDP + ADP (R00333, EC 2.7.4.10). Catalysed by nucleoside-triphosphate--adenylate kinase: SMAC4_02934 (10805893), SMAC_02934.
(4) ADP <=> ATP. ATP + NDP <=> ADP + Nucleoside triphosphate (R00331, EC 2.7.4.6). Catalysed by nucleoside-diphosphate kinase: SMAC4_04392, SMAC_04392.

[Assimilatory sulfate reduction, sulfate => H2S (module M00176, complete in this genome)]
(1) Sulfate <=> Adenylyl sulfate. ATP + Sulfate <=> Diphosphate + Adenylyl sulfate (R00529, EC 2.7.7.4). Catalysed by sulfate adenylyltransferase: SMAC4_05429 (10804543), SMAC_05429.
(2) Adenylyl sulfate <=> 3'-Phosphoadenylyl sulfate. ATP + Adenylyl sulfate <=> ADP + 3'-Phosphoadenylyl sulfate (R00509, EC 2.7.1.25). Catalysed by adenylylsulfate kinase: SMAC4_08456 (10804343).
(3) 3'-Phosphoadenylyl sulfate <=> Sulfite. Thioredoxin + 3'-Phosphoadenylyl sulfate <=> Thioredoxin disulfide + Sulfite + Adenosine 3',5'-bisphosphate (R02021, EC 1.8.4.8). Catalysed by phosphoadenosine phosphosulfate reductase: SMAC4_05448 (10804562), SMAC_05448.
(4) Sulfite <=> Hydrogen sulfide. Hydrogen sulfide + 3 NADP+ + 3 H2O <=> Sulfite + 3 NADPH + 3 H+ (R00858, EC 1.8.1.2). Catalysed by sulfite reductase (NADPH) flavoprotein alpha-component: SMAC4_00661 (10807291), SMAC_00661; sulfite reductase (NADPH) hemoprotein beta-component: SMAC4_07163 (10804731), SMAC_07163.

[Glycine cleavage system (module M00621, complete in this genome)]
(1) Glycine + Lipoylprotein <=> [Protein]-S8-aminomethyldihydrolipoyllysine + CO2 (R03425, EC 1.4.4.2). Catalysed by glycine cleavage system P protein (glycine dehydrogenase): SMAC4_05995 (10808690), SMAC_05995.
(2) [Protein]-S8-aminomethyldihydrolipoyllysine + Tetrahydrofolate <=> Dihydrolipoylprotein + 5,10-Methylenetetrahydrofolate + Ammonia (R04125, EC 2.1.2.10). Catalysed by glycine cleavage system T protein (aminomethyltransferase): SMAC4_04291 (10808556), SMAC_04291.
(3) Dihydrolipoylprotein <=> Lipoylprotein. Dihydrolipoylprotein + NAD+ <=> Lipoylprotein + NADH + H+ (R03815, EC 1.8.1.4). Catalysed by dihydrolipoyl dehydrogenase: SMAC4_08297, SMAC_08297.
(4) From the substrate of step 2: Glycine + Tetrahydrofolate <=> Ammonia + 5,10-Methylenetetrahydrofolate. Glycine + Tetrahydrofolate + NAD+ <=> 5,10-Methylenetetrahydrofolate + Ammonia + CO2 + NADH + H+ (R01221, EC 1.4.1.27). Catalysed by glycine cleavage system P protein (glycine dehydrogenase): SMAC4_05995, SMAC_05995; dihydrolipoyl dehydrogenase: SMAC4_08297, SMAC_08297; glycine cleavage system T protein (aminomethyltransferase): SMAC4_04291, SMAC_04291; glycine cleavage system H protein: SMAC4_07976 (10803711), SMAC_07976.

[Galactose degradation, Leloir pathway, galactose => alpha-D-glucose-1P (module M00632, complete in this genome)]
(1) D-Galactose <=> alpha-D-Galactose (R10619, EC 5.1.3.3). Catalysed by aldose 1-epimerase: SMAC4_06243 (10802937), SMAC4_05694 (10806062), SMAC4_06055 (10806849), SMAC_05694, SMAC_06055, SMAC_06243.
(2) alpha-D-Galactose <=> alpha-D-Galactose 1-phosphate. ATP + alpha-D-Galactose <=> ADP + alpha-D-Galactose 1-phosphate (R01092, EC 2.7.1.6). Catalysed by galactokinase: SMAC4_03772 (10805110), SMAC_03772.
(3) alpha-D-Galactose 1-phosphate + UDP-glucose <=> UDP-alpha-D-galactose + D-Glucose 1-phosphate. UDP-glucose + alpha-D-Galactose 1-phosphate <=> D-Glucose 1-phosphate + UDP-alpha-D-galactose (R00955, EC 2.7.7.12). Catalysed by UDPglucose--hexose-1-phosphate uridylyltransferase: SMAC4_01148 (10807761), SMAC_01148.
(4) UDP-alpha-D-galactose <=> UDP-glucose. UDP-glucose <=> UDP-alpha-D-galactose (R00291, EC 5.1.3.2). Catalysed by UDP-glucose 4-epimerase: SMAC4_08774 (10801615), SMAC4_01166 (10807779), SMAC_01166, SMAC_08774.

[Assimilatory nitrate reduction, nitrate => ammonia (module M00531, complete in this genome)]
(1) Nitrate <=> Nitrite. Nitrite + NAD+ + H2O <=> Nitrate + NADH + H+ (R00794, EC 1.7.1.1, 1.7.1.2). Catalysed by nitrate reductase (NAD(P)H): SMAC4_01692 (10806136), SMAC4_07620 (10809034), SMAC_01692, SMAC_07620. Alternatively: Nitrite + NADP+ + H2O <=> Nitrate + NADPH + H+ (R00796, EC 1.7.1.2, 1.7.1.3). Catalysed by nitrate reductase (NAD(P)H): SMAC4_01692, SMAC4_07620, SMAC_01692, SMAC_07620.
(2) Nitrite <=> Ammonia. Ammonia + 3 NAD+ + 2 H2O <=> Nitrite + 3 NADH + 3 H+ (R00787, EC 1.7.1.4). Catalysed by nitrite reductase (NAD(P)H): SMAC4_03842 (10805178), SMAC_03842. Alternatively: Ammonia + 3 NADP+ + 2 H2O <=> Nitrite + 3 NADPH + 3 H+ (R00789, EC 1.7.1.4). Catalysed by nitrite reductase (NAD(P)H): SMAC4_03842, SMAC_03842.

[Leucine biosynthesis, 2-oxoisovalerate => 2-oxoisocaproate (module M00432, complete in this genome)]
(1) 3-Methyl-2-oxobutanoic acid + Acetyl-CoA <=> alpha-Isopropylmalate. alpha-Isopropylmalate + CoA <=> Acetyl-CoA + 3-Methyl-2-oxobutanoic acid + H2O (R01213, EC 2.3.3.13). Catalysed by 2-isopropylmalate synthase: SMAC4_05453 (10804567), SMAC_05453.
(2) alpha-Isopropylmalate => (2R,3S)-3-Isopropylmalate. alpha-Isopropylmalate <=> 2-Isopropylmaleate + H2O (R03968, EC 4.2.1.33). Catalysed by 3-isopropylmalate dehydratase: SMAC4_01760 (10806202), SMAC_01760. Then: (2R,3S)-3-Isopropylmalate <=> 2-Isopropylmaleate + H2O (R04001, EC 4.2.1.33). Catalysed by 3-isopropylmalate dehydratase: SMAC4_01760, SMAC_01760.
(3) (2R,3S)-3-Isopropylmalate <=> 4-Methyl-2-oxopentanoate. (2R,3S)-3-Isopropylmalate + NAD+ <=> (2S)-2-Isopropyl-3-oxosuccinate + NADH + H+ (R04426, EC 1.1.1.85). Catalysed by 3-isopropylmalate dehydrogenase: SMAC4_07082 (10803167), SMAC_07082. Then: 4-Methyl-2-oxopentanoate + CO2 <=> (2S)-2-Isopropyl-3-oxosuccinate (R01652). Non-enzymatic.

[Fatty acid biosynthesis, initiation (module M00082, complete in this genome)]
(1) Acetyl-CoA <=> Malonyl-CoA. ATP + Acetyl-CoA + HCO3- <=> ADP + Orthophosphate + Malonyl-CoA (R00742, EC 6.4.1.2). Catalysed by acetyl-CoA carboxylase / biotin carboxylase 1: SMAC4_09567 (10801298), SMAC_09567.
(2) Malonyl-CoA <=> Malonyl-[acyl-carrier protein]. Malonyl-CoA + Acyl-carrier protein <=> CoA + Malonyl-[acyl-carrier protein] (R01626, EC 2.3.1.39, 2.3.1.86). Catalysed by [acyl-carrier-protein] S-malonyltransferase: SMAC4_06184 (10802215), SMAC_06184; fatty acid synthase subunit beta, fungi type: SMAC4_00840, SMAC_00840.
(3) From the substrate of step 1: Acetyl-CoA <=> Acetyl-[acyl-carrier protein]. Acetyl-CoA + Acyl-carrier protein <=> CoA + Acetyl-[acyl-carrier protein] (R01624, EC 2.3.1.86). Catalysed by fatty acid synthase subunit beta, fungi type: SMAC4_00840, SMAC_00840.
(4) Acetyl-[acyl-carrier protein] + Malonyl-[acyl-carrier protein] <=> Acetoacetyl-[acp]. Reaction R04355 (SMAC4_00841, SMAC_00841, SMAC4_00143, SMAC_00143), as in step 1 of module M00083.

[Triacylglycerol biosynthesis (module M00089, complete in this genome)]
(1) sn-Glycerol 3-phosphate <=> 1-Acyl-sn-glycerol 3-phosphate. sn-Glycerol 3-phosphate + Acyl-CoA <=> 1-Acyl-sn-glycerol 3-phosphate + CoA (R00851, EC 2.3.1.15). Catalysed by glycerol-3-phosphate O-acyltransferase / dihydroxyacetone phosphate acyltransferase: SMAC4_07913 (10808174), SMAC_07913.
(2) 1-Acyl-sn-glycerol 3-phosphate <=> Phosphatidate. Phosphatidate + CoA <=> 1-Acyl-sn-glycerol 3-phosphate + Acyl-CoA (R02241, EC 2.3.1.51). Catalysed by lysophosphatidate acyltransferase: SMAC4_02256 (10808091), SMAC_02256; lysophospholipid acyltransferase: SMAC4_05367 (10803852), SMAC_05367; TAG lipase / steryl ester hydrolase / phospholipase A2 / LPA acyltransferase: SMAC4_05668 (10806036), SMAC_05668; 1-acylglycerol-3-phosphate O-acyltransferase: SMAC_02749.
(3) Phosphatidate <=> 1,2-Diacyl-sn-glycerol. Phosphatidate + H2O <=> 1,2-Diacyl-sn-glycerol + Orthophosphate (R02239, EC 3.1.3.4). Catalysed by phosphatidate phosphatase LPIN: SMAC4_02868 (10805829), SMAC_02868.
(4) 1,2-Diacyl-sn-glycerol <=> Triacylglycerol. Triacylglycerol + CoA <=> 1,2-Diacyl-sn-glycerol + Acyl-CoA (R02251, EC 2.3.1.20). Catalysed by diacylglycerol O-acyltransferase 1: SMAC4_00123 (10809175), SMAC_00123.

[UDP-GlcNAc biosynthesis, eukaryotes, Fru-6P => UDP-GlcNAc (module M00892, complete in this genome)]
(1) D-Fructose 6-phosphate <=> D-Glucosamine 6-phosphate. L-Glutamine + D-Fructose 6-phosphate <=> L-Glutamate + D-Glucosamine 6-phosphate (R00768, EC 2.6.1.16). Catalysed by glutamine---fructose-6-phosphate transaminase (isomerizing): SMAC4_00314 (10809358), SMAC_00314.
(2) D-Glucosamine 6-phosphate <=> N-Acetyl-D-glucosamine 6-phosphate. Acetyl-CoA + D-Glucosamine 6-phosphate <=> CoA + N-Acetyl-D-glucosamine 6-phosphate (R02058, EC 2.3.1.4). Catalysed by glucosamine-phosphate N-acetyltransferase: SMAC4_06815 (10806516), SMAC_06815.
(3) N-Acetyl-D-glucosamine 6-phosphate <=> N-Acetyl-alpha-D-glucosamine 1-phosphate (R08193, EC 5.4.2.3). Catalysed by phosphoacetylglucosamine mutase: SMAC4_05188 (10804404), SMAC_05188.
(4) N-Acetyl-alpha-D-glucosamine 1-phosphate <=> UDP-N-acetyl-alpha-D-glucosamine. UTP + N-Acetyl-alpha-D-glucosamine 1-phosphate <=> Diphosphate + UDP-N-acetyl-alpha-D-glucosamine (R00416, EC 2.7.7.23). Catalysed by UDP-N-acetylglucosamine/UDP-N-acetylgalactosamine diphosphorylase: SMAC4_12608 (10810545), SMAC_12608.

[Proline metabolism (module M00972, complete in this genome)]
(1) L-Ornithine <=> L-Glutamate 5-semialdehyde. L-Ornithine + 2-Oxoglutarate <=> L-Glutamate 5-semialdehyde + L-Glutamate (R00667, EC 2.6.1.13). Catalysed by ornithine--oxo-acid transaminase: SMAC4_02234 (10808069), SMAC_02234.
(2) L-Glutamate 5-semialdehyde <=> (S)-1-Pyrroline-5-carboxylate. L-Glutamate 5-semialdehyde <=> (S)-1-Pyrroline-5-carboxylate + H2O (R03314). Non-enzymatic.
(3) (S)-1-Pyrroline-5-carboxylate <=> L-Proline. L-Proline + NAD+ <=> (S)-1-Pyrroline-5-carboxylate + NADH + H+ (R01248, EC 1.5.1.2). Catalysed by pyrroline-5-carboxylate reductase: SMAC4_03729 (10805069), SMAC4_08891 (10806675), SMAC_03729, SMAC_08891. Alternatively: L-Proline + NADP+ <=> (S)-1-Pyrroline-5-carboxylate + NADPH + H+ (R01251, EC 1.5.1.2). Catalysed by pyrroline-5-carboxylate reductase: SMAC4_03729, SMAC4_08891, SMAC_03729, SMAC_08891.
(4) L-Proline <=> (S)-1-Pyrroline-5-carboxylate. L-Proline + Quinone <=> (S)-1-Pyrroline-5-carboxylate + Hydroquinone (R01253, EC 1.5.5.2). Catalysed by proline dehydrogenase: SMAC_00512.

[Neurosporaxanthin biosynthesis, fungi, lycopene => neurosporaxanthin (module M01042, complete in this genome)]
(1) Lycopene <=> 3,4-Dehydrolycopene. Lycopene + Reduced acceptor + Oxygen <=> 3,4-Dehydrolycopene + Acceptor + H2O (R07518, EC 1.3.99.30). Catalysed by phytoene desaturase (3,4-didehydrolycopene-forming): SMAC4_01244, putative_al1.
(2) 3,4-Dehydrolycopene <=> Torulene (R10508, EC 5.5.1.19). Catalysed by 15-cis-phytoene synthase / lycopene beta-cyclase: SMAC4_01277, putative_al2.
(3) Torulene <=> 4'-Apo-beta,psi-caroten-4'-al. Torulene + Oxygen <=> 4'-Apo-beta,psi-caroten-4'-al + 3-Methyl-2-butenal (R09782, EC 1.13.11.59). Catalysed by torulene dioxygenase: SMAC4_08627 (10801723), SMAC_08627.
(4) 4'-Apo-beta,psi-caroten-4'-al <=> Neurosporaxanthin. 4'-Apo-beta,psi-caroten-4'-al + NAD+ + H2O <=> Neurosporaxanthin + NADH + H+ (R09783, EC 1.2.1.82). Catalysed by beta-apo-4'-carotenal oxygenase: SMAC4_06187 (10802218), SMAC_06187.
